Selenocompound metabolism in Streptococcus uberis
Subsystem of 1349.244 (emmamglass/Bacterial_Pathogens_GENRE_Database), a genome-scale metabolic model of Streptococcus uberis. It holds 7 reactions and 20 genes.
The model file names no subsystems; reactions are grouped by the subsystem or pathway that their identifiers have in BiGG, VMH, KEGG or MetaCyc, so a group may be only a fragment of its pathway.
Gene identifiers with a prefix, such as rha:RHA1_ro08878, appear to be sequence matches in KEGG and can belong to other species.

reaction | equation | compartment | EC | gene rule | PMID
Hydrogen selenide:NADP+ oxidoreductase | 3 NADPH + Selenite + 4 H+ ⇌ 3 NADP + Selenide + 3 H2O | cytosol | 1.8.1.-, 1.8.1.9 | rha:RHA1_ro08878 or taci:TDSAC_0959 or bprs:CK3_07190 or sub:SUB1412 or sphz:E3D81_00260 or upv:EJN92_20725 or als:DJ013_04245 or aqd:D1816_11215 | -
CHLREDRAFT_179884 aminotransferase-like protein [SP:A8JGE3_CHLRE] | Selenocysteine + AH2 ⇌ L-Alanine + Selenide + A | cytosol | 4.4.1.16 | sub:SUB0345 or cuj:CUL131002_1183c or rvi:RVIR1_05940 | -
methaneselenol:NADP+ oxidoreductase | Methylselenic acid + 2 NADPH + 3 H+ ⇌ Methaneselenol + 2 H2O + 2 NADP | cytosol | 1.8.1.9 | rha:RHA1_ro08878 or taci:TDSAC_0959 or bprs:CK3_07190 or sub:SUB1412 or sphz:E3D81_00260 or upv:EJN92_20725 or als:DJ013_04245 or aqd:D1816_11215 | -
ATP:selenate adenylyltransferase | Selenate + ATP ⇌ PPi + Adenylylselenate | cytosol | 2.7.7.4 | bvl:BF3285c1_0489 or rpe:RPE_1761 or cfm:BJL90_12025 or gur:Gura_3828 or fer:FNB15_04195 | -
Selenocystathionine L-homocysteine-lyase (deaminating) | Selenocystathionine + H2O ⇌ Selenohomocysteine + NH3 + Pyruvate | cytosol | 4.4.1.8 | tta:Theth_1508 or sub:SUB0427 | -
5-methyltetrahydropteroyltri-L-glutamate:L-selenohomocysteine Se-methyltransferase | 5-Methyltetrahydropteroyltri-L-glutamate + Selenohomocysteine ⇌ Tetrahydropteroyltri-L-glutamate + Selenomethionine | cytosol | 2.1.1.13, 2.1.1.14 | daa:AKL17_2636 | -
Selenomethionine:tRNAMet ligase (AMP-forming) | Selenomethionine + ATP + 2 H+ + tRNA(Met) ⇌ Selenomethionyl-tRNA(Met) + PPi + AMP | cytosol | 6.1.1.10 | sub:SUB0459 | -